One subsystem of EMBL GEMs Nitrospira cf moscoviensis SBR1015, a genome-scale metabolic model of Nitrospira cf moscoviensis SBR1015: 23 reactions and 21 genes.
The model file names no subsystems; reactions are grouped by the subsystem or pathway that their identifiers have in BiGG, VMH, KEGG or MetaCyc, so a group may be only a fragment of its pathway.

reaction | equation | compartment | EC | gene rule | PMID
Adenylosuccinate synthase | L-Aspartate + GTP + IMP -> N6-(1,2-Dicarboxyethyl)-AMP + GDP + 2 H+ + Phosphate | cytosol | 6.3.4.4 | WP_087473915.1 | -
Adenylsuccinate lyase | N6-(1,2-Dicarboxyethyl)-AMP <-> AMP + Fumarate | cytosol | 4.3.2.2 | WP_087475794.1 | -
Adenylosuccinate lyase | (S)-2-[5-Amino-1-(5-phospho-D-ribosyl)imidazole-4-carboxamido]succinate <-> 5-Amino-1-(5-Phospho-D-ribosyl)imidazole-4-carboxamide + Fumarate | cytosol | 4.3.2.2 | WP_087475794.1 | -
Phosphoribosylaminoimidazolecarboxamide formyltransferase | 10-Formyltetrahydrofolate + 5-Amino-1-(5-Phospho-D-ribosyl)imidazole-4-carboxamide <-> 5-Formamido-1-(5-phospho-D-ribosyl)imidazole-4-carboxamide + 5,6,7,8-Tetrahydrofolate | cytosol | 2.1.2.3 | WP_087474941.1 | -
IMP cyclohydrolase | H2O + IMP <-> 5-Formamido-1-(5-phospho-D-ribosyl)imidazole-4-carboxamide | cytosol | 3.5.4.10 | WP_087474941.1 | -
Phosphoribosylglycinamide formyltransferase | 10-Formyltetrahydrofolate + N1-(5-Phospho-D-ribosyl)glycinamide <-> N2-Formyl-N1-(5-phospho-D-ribosyl)glycinamide + H+ + 5,6,7,8-Tetrahydrofolate | cytosol | 2.1.2.2 | WP_087473634.1 | -
Phosphoribosylformylglycinamidine synthase | ATP + N2-Formyl-N1-(5-phospho-D-ribosyl)glycinamide + L-Glutamine + H2O -> ADP + 2-(Formamido)-N1-(5-phospho-D-ribosyl)acetamidine + L-Glutamate + H+ + Phosphate | cytosol | 6.3.5.3 | WP_087475799.1 or WP_087475803.1 | -
Phosphoribosylaminoimidazole synthase | ATP + 2-(Formamido)-N1-(5-phospho-D-ribosyl)acetamidine -> ADP + 5-amino-1-(5-phospho-D-ribosyl)imidazole + 2 H+ + Phosphate | cytosol | 6.3.3.1 | WP_087473633.1 | -
Phosphoribosylaminoimidazole carboxylase | 5-amino-1-(5-phospho-D-ribosyl)imidazole + ATP + Bicarbonate -> 5-phosphoribosyl-5-carboxyaminoimidazole + ADP + H+ + Phosphate | cytosol | 6.3.4.18 | WP_087474185.1 | -
Phosphoribosylaminoimidazole carboxylase (mutase rxn) | 5-amino-1-(5-phospho-D-ribosyl)imidazole-4-carboxylate <-> 5-phosphoribosyl-5-carboxyaminoimidazole | cytosol | 5.4.99.18 | WP_087474185.1 | -
Fumarate dependent DHORD | (S)-Dihydroorotate + Fumarate -> Orotate + Succinate | cytosol | 1.3.98.1 | WP_087474645.1 | -
Orotate phosphoribosyltransferase | Orotidine 5'-phosphate + Diphosphate <-> Orotate + 5-Phospho-alpha-D-ribose 1-diphosphate | cytosol | 2.4.2.10 | WP_087475658.1 | -
Glutamine phosphoribosyldiphosphate amidotransferase | L-Glutamine + H2O + 5-Phospho-alpha-D-ribose 1-diphosphate -> L-Glutamate + Diphosphate + 5-Phospho-beta-D-ribosylamine | cytosol | 2.4.2.14 | WP_087475804.1 | -
Phosphoribosylglycinamide synthase | ATP + Glycine + 5-Phospho-beta-D-ribosylamine <-> ADP + N1-(5-Phospho-D-ribosyl)glycinamide + H+ + Phosphate | cytosol | 6.3.4.13 | WP_087474942.1 | -
Aspartate carbamoyltransferase | L-Aspartate + Carbamoyl phosphate -> N-Carbamoyl-L-aspartate + H+ + Phosphate | cytosol | 2.1.3.2 | WP_087474679.1 | -
Dihydroorotase | (S)-Dihydroorotate + H2O <-> N-Carbamoyl-L-aspartate + H+ | cytosol | 3.5.2.3 | WP_087474680.1 | -
CTP synthase (glutamine) | ATP + L-Glutamine + H2O + UTP -> ADP + CTP + L-Glutamate + 2 H+ + Phosphate | cytosol | 6.3.4.2 | WP_087474736.1 or WP_087474906.1 | -
Dihydoorotic acid dehydrogenase  irreversible | (S)-Dihydroorotate + O2 -> Hydrogen peroxide + Orotate | cytosol | 1.3.99.11 | WP_087474645.1 | -
IMP dehydrogenase | H2O + IMP + NAD+ -> H+ + NADH + Xanthosine 5'-phosphate | cytosol | 1.1.1.205 | WP_087475226.1 or WP_087475396.1 | -
GMP synthase | ATP + Ammonium + Xanthosine 5'-phosphate -> AMP + GMP + 2 H+ + Diphosphate | cytosol | 6.3.5.2 | WP_087475225.1 | -
GMP synthase | ATP + L-Glutamine + H2O + Xanthosine 5'-phosphate -> AMP + L-Glutamate + GMP + 2 H+ + Diphosphate | cytosol | 6.3.5.2 | WP_087475225.1 | -
Orotidine-5'-phosphate decarboxylase | H+ + Orotidine 5'-phosphate -> CO2 + UMP | cytosol | 4.1.1.23 | WP_087475658.1 or WP_087476542.1 | -
Phosphoribosylaminoimidazolesuccinocarboxamide synthase | 5-amino-1-(5-phospho-D-ribosyl)imidazole-4-carboxylate + L-Aspartate + ATP -> (S)-2-[5-Amino-1-(5-phospho-D-ribosyl)imidazole-4-carboxamido]succinate + ADP + H+ + Phosphate | cytosol | 6.3.2.6 | WP_087475796.1 | -

Subsystem: Purine and Pyrimidine Biosynthesis